One subsystem of Generated by homology with MetaCyc database (JunGeng/Microbiota-D3), a genome-scale metabolic model of Bifidobacterium longum NCC2705: 4 reactions and 4 genes.

1. glycerate 2-kinase, EC 2.7.1.165
   ATP + (R)-glycerate → 2-phospho-D-glycerate + ADP + H+  (system)
   Genes: NP_696022.1
   Rhea 27378; KEGG R08572

2. 2,3-bisphosphoglycerate-dependent phosphoglycerate mutase, EC 5.4.2.11
   2-phospho-D-glycerate ⇌ 3-phospho-D-glycerate  (system)
   Genes: NP_696806.1

3. enolase;phosphoglycerate enolase;phosphopyruvate hydratase, EC 4.2.1.11
   2-phospho-D-glycerate ⇌ phosphoenolpyruvate + H2O  (system)
   Genes: NP_696193.1
   Rhea 10167; KEGG R00658

4. phosphoenolpyruvate carboxylase, EC 4.1.1.31
   hydrogencarbonate + phosphoenolpyruvate → oxaloacetate + phosphate  (system)
   Genes: NP_695792.1
   KEGG R00345

Subsystem: formaldehyde assimilation I (serine pathway)